Cardiolipin Biosynthesis CL(18:0/18:4(6Z,9Z,12Z,15Z)/18:1(9Z)/14:0) (SMP0650757)

Organism: Rattus norvegicus
Category: Metabolite Pathway / Metabolic
Propagated by homology from SMP0212850

Description
Cardiolipin (CL) is an important component of the inner mitochondrial membrane where it constitutes about 20% of the total lipid composition. It is essential for the optimal function of numerous enzymes that are involved in mitochondrial energy metabolism (Wikipedia). Cardiolipin biosynthesis occurs mainly in the mitochondria, but there also exists an alternative synthesis route for CDP-diacylglycerol that takes place in the endoplasmic reticulum. This second route may supplement this pathway. All membrane-localized enzymes are coloured dark green in the image. First, dihydroxyacetone phosphate (or glycerone phosphate) from glycolysis is used by the cytosolic enzyme glycerol-3-phosphate dehydrogenase [NAD(+)] to synthesize sn-glycerol 3-phosphate. Second, the mitochondrial outer membrane enzyme glycerol-3-phosphate acyltransferase esterifies an acyl-group to the sn-1 position of sn-glycerol 3-phosphate to form 1-acyl-sn-glycerol 3-phosphate (lysophosphatidic acid or LPA). Third, the enzyme 1-acyl-sn-glycerol-3-phosphate acyltransferase converts LPA into phosphatidic acid (PA or 1,2-diacyl-sn-glycerol 3-phosphate) by esterifying an acyl-group to the sn-2 position of the glycerol backbone. PA is then transferred to the inner mitochondrial membrane to continue cardiolipin synthesis. Fourth, magnesium-dependent phosphatidate cytidylyltransferase catalyzes the conversion of PA into CDP-diacylglycerol. Fifth, CDP-diacylglycerol--glycerol-3-phosphate 3-phosphatidyltransferase synthesizes phosphatidylglycerophosphate (PGP). Sixth, phosphatidylglycerophosphatase and protein-tyrosine phosphatase dephosphorylates PGP to form phosphatidylglycerol (PG). Last, cardiolipin synthase catalyzes the synthesis of cardiolipin by transferring a phosphatidyl group from a second CDP-diacylglycerol to PG. It requires a divalent metal cation cofactor.

References
PMID 15057822, PMID 22673903, PMID 15489334, PMID 15632090